Lactobacillus animalis KCTC 3501 (Tjmoutinho/Lactobacillus): Pyrimidine metabolism
Organism: Ligilactobacillus animalis KCTC 3501 = DSM 20602
41 reactions and 36 genes.
The model file names no subsystems; reactions are grouped by the subsystem or pathway that their identifiers have in BiGG, VMH, KEGG or MetaCyc, so a group may be only a fragment of its pathway.

reaction | equation | compartment | EC | gene rule | PMID
rxn00364_c: ATP:CMP phosphotransferase | ATP + CMP + H+ <-> ADP + CDP | cytosol | 2.7.4.14, 2.7.4.25 | 930942_._3_._peg_._897 | -
rxn06076_c: 2'-Deoxycytidine diphosphate:oxidized-thioredoxin 2'-oxidoreductase | CDP + trdrd -> H2O + dCDP + trdox | cytosol | 1.17.4.1 | 930942_._3_._peg_._499 and 930942_._3_._peg_._500 and 930942_._3_._peg_._501 | -
rxn01673_c: ATP:dCDP phosphotransferase | ATP + dCDP <-> ADP + dCTP | cytosol | 2.7.4.6 | 930942_._3_._peg_._1423 | -
rxn01219_c: ATP:dCMP phosphotransferase | ATP + H+ + dCMP <-> ADP + dCDP | cytosol | 2.7.4.14, 2.7.4.25 | 930942_._3_._peg_._897 | -
rxn05289_c: NADPH:oxidized-thioredoxin oxidoreductase | NADPH + H+ + trdox <-> NADP + trdrd | cytosol | 1.6.4.5, 1.8.1.9 | 930942_._3_._peg_._1218 or 930942_._3_._peg_._1459 or 930942_._3_._peg_._3 | -
rxn05235_c: 2'-Deoxyuridine 5'-triphosphate:oxydized-thioredoxin 2'-oxidoreductase | CTP + trdrd -> H2O + dCTP + trdox | cytosol | 1.17.4.2 | 930942_._3_._peg_._1171 or 930942_._3_._peg_._1172 | -
rxn05236_c: 2'-Deoxyuridine 5'-triphosphate:oxydized-thioredoxin 2'-oxidoreductase | UTP + trdrd -> H2O + dUTP + trdox | cytosol | 1.17.4.2 | 930942_._3_._peg_._1171 or 930942_._3_._peg_._1172 | -
rxn01678_c: ATP:dUDP phosphotransferase | ATP + dUDP <-> ADP + dUTP | cytosol | 2.7.4.6 | 930942_._3_._peg_._1423 | -
rxn01519_c: dUTP nucleotidohydrolase | H2O + dUTP -> PPi + 2 H+ + dUMP | cytosol | 3.6.1.19, 3.6.1.23 | 930942_._3_._peg_._528 or 930942_._3_._peg_._118 | -
rxn01518_c: ATP:deoxyuridine 5'-phosphotransferase | ATP + Deoxyuridine <-> ADP + H+ + dUMP | cytosol | 2.7.1.21 | 930942_._3_._peg_._627 | -
rxn01517_c: ATP:dUMP phosphotransferase | ATP + H+ + dUMP <-> ADP + dUDP | cytosol | 2.7.4.4, 2.7.4.9 | 930942_._3_._peg_._809 | -
rxn01520_c: 5,10-Methylenetetrahydrofolate:dUMP C-methyltransferase | 5-10-Methylenetetrahydrofolate + dUMP -> dTMP + Dihydrofolate | cytosol | 2.1.1.45 | 930942_._3_._peg_._915 | -
rxn01143_c: ATP:thymidine 5'-phosphotransferase | ATP + Thymidine <-> ADP + H+ + dTMP | cytosol | 2.7.1.21 | 930942_._3_._peg_._627 | -
rxn01513_c: ATP:dTMP phosphotransferase | ATP + H+ + dTMP <-> ADP + dTDP | cytosol | 2.7.4.12, 2.7.4.13, 2.7.4.9 | 930942_._3_._peg_._1250 | -
rxn01512_c: ATP:dTDP phosphotransferase | ATP + dTDP <-> ADP + TTP | cytosol | 2.7.4.6 | 930942_._3_._peg_._1423 | -
rxn06075_c: 2'-Deoxyuridine 5'-diphosphate:oxidized-thioredoxin 2'-oxidoreductase | UDP + trdrd -> H2O + dUDP + trdox | cytosol | 1.17.4.1 | 930942_._3_._peg_._499 and 930942_._3_._peg_._500 and 930942_._3_._peg_._501 | -
rxn00409_c: ATP:CDP phosphotransferase | ATP + CDP <-> ADP + CTP | cytosol | 2.7.4.6 | 930942_._3_._peg_._1423 | -
rxn00410_c: UTP:ammonia ligase(ADP-forming) | ATP + NH3 + UTP <-> ADP + Phosphate + CTP + 2 H+ | cytosol | 6.3.4.2 | 930942_._3_._peg_._1335 or 930942_._3_._peg_._1358 | -
rxn01217_c: dCMP aminohydrolase | H2O + H+ + dCMP -> NH3 + dUMP | cytosol | 3.5.4.12 | 930942_._3_._peg_._733 | -
rxn01362_c: Orotidine-5'-phosphate:diphosphate phospho-alpha-D-ribosyl-transferase | PRPP + Orotate -> PPi + H+ + Orotidylic acid | cytosol | 2.4.2.10 | 930942_._3_._peg_._958 or 930942_._3_._peg_._1133 | -
rxn00710_c: orotidine-5'-phosphate carboxy-lyase (UMP-forming) | H+ + Orotidylic acid -> CO2 + UMP | cytosol | 4.1.1.23 | 930942_._3_._peg_._959 | -
rxn00713_c: GTP:uridine 5'-phosphotransferase | GTP + Uridine <-> GDP + H+ + UMP | cytosol | 2.7.1.48 | 930942_._3_._peg_._849 | -
rxn00119_c: ATP:UMP phosphotransferase | ATP + H+ + UMP <-> ADP + UDP | cytosol | 2.7.4.14, 2.7.4.22, 2.7.4.4 | 930942_._3_._peg_._160 or 930942_._3_._peg_._809 | -
rxn00709_c: ATP:uridine 5'-phosphotransferase | ATP + Uridine <-> ADP + H+ + UMP | cytosol | 2.7.1.48 | 930942_._3_._peg_._849 | -
rxn00715_c: ITP:uridine 5'-phosphotransferase | ITP + Uridine <-> H+ + IDP + UMP | cytosol | 2.7.1.48 | 930942_._3_._peg_._849 | -
rxn00707_c: ITP:cytidine 5'-phosphotransferase | ITP + Cytidine <-> CMP + H+ + IDP | cytosol | 2.7.1.48 | 930942_._3_._peg_._897 | -
rxn01465_c: (S)-Dihydroorotate amidohydrolase | H2O + S-Dihydroorotate <-> H+ + N-Carbamoyl-L-aspartate | cytosol | 3.5.2.3 | 930942_._3_._peg_._964 | -
rxn00369_c: GTP:cytidine 5'-phosphotransferase | GTP + Cytidine <-> GDP + CMP + H+ | cytosol | 2.7.1.-, 2.7.1.48 | 930942_._3_._peg_._849 | -
rxn00414_c: hydrogen-carbonate:L-glutamine amido-ligase (ADP-forming, carbamate-phosphorylating) | H2O + 2 ATP + L-Glutamine + H2CO3 -> 2 ADP + Phosphate + L-Glutamate + 2 H+ + Carbamoylphosphate | cytosol | 6.3.5.5 | 930942_._3_._peg_._962 and 930942_._3_._peg_._963 | -
rxn01018_c: Carbamoyl-phosphate:L-aspartate carbamoyltransferase | L-Aspartate + Carbamoylphosphate -> Phosphate + H+ + N-Carbamoyl-L-aspartate | cytosol | 2.1.3.2 | 930942_._3_._peg_._965 | -
rxn00365_c: ATP:cytidine 5'-phosphotransferase | ATP + Cytidine <-> ADP + CMP + H+ | cytosol | 2.7.1.-, 2.7.1.213, 2.7.1.48 | 930942_._3_._peg_._849 | -
rxn01800_c: Deoxycytidine aminohydrolase | H2O + H+ + Deoxycytidine -> NH3 + Deoxyuridine | cytosol | 3.5.4.14, 3.5.4.5 | 930942_._3_._peg_._868 | -
rxn01799_c: deoxyuridine:orthophosphate 2-deoxy-D-ribosyltransferase | Phosphate + Deoxyuridine <-> Uracil + deoxyribose-1-phosphate | cytosol | 2.4.2.1, 2.4.2.23, 2.4.2.3 | 930942_._3_._peg_._1042 or 930942_._3_._peg_._1041 | -
rxn00776_c: uracil hydro-lyase (adding D-ribose 5-phosphate;pseudouridine-5'-phosphate-forming) | Uracil + ribose-5-phosphate -> H2O + Pseudouridine 5'-phosphate | cytosol | 3.2.-.-, 4.2.1.70 | 930942_._3_._peg_._555 and 930942_._3_._peg_._891 and 930942_._3_._peg_._968 | -
rxn00711_c: UMP:diphosphate phospho-alpha-D-ribosyltransferase | Uracil + PRPP -> PPi + H+ + UMP | cytosol | 2.4.2.9 | 930942_._3_._peg_._631 and 930942_._3_._peg_._967 | -
rxn01366_c: Uridine:phosphate alpha-D-ribosyltransferase | Phosphate + Uridine <-> Uracil + Ribose 1-phosphate | cytosol | 2.4.2.2, 2.4.2.3 | 930942_._3_._peg_._1041 | -
rxn01648_c: Cytidine:orthophosphate alpha-D-ribosyltransferase | Phosphate + Cytidine <-> Cytosine + Ribose 1-phosphate | cytosol | 2.4.2.2 | 930942_._3_._peg_._1041 | -
rxn01368_c: Cytidine aminohydrolase | H2O + H+ + Cytidine -> NH3 + Uridine | cytosol | 3.5.4.5 | 930942_._3_._peg_._868 | -
rxn00117_c: ATP:UDP phosphotransferase | ATP + UDP <-> ADP + UTP | cytosol | 2.7.4.6 | 930942_._3_._peg_._1423 | -
rxn00412_c: UTP:L-glutamine amido-ligase (ADP-forming) | H2O + ATP + L-Glutamine + UTP -> ADP + Phosphate + L-Glutamate + CTP + 2 H+ | cytosol | 6.3.4.2 | 930942_._3_._peg_._1335 or 930942_._3_._peg_._1358 | -
rxn00368_c: UTP:cytidine 5'-phosphotransferase | UTP + Cytidine <-> UDP + CMP + H+ | cytosol | 2.7.1.48 | 930942_._3_._peg_._849 | -

Genes: 930942_._3_._peg_._897, 930942_._3_._peg_._1423, 930942_._3_._peg_._1171, 930942_._3_._peg_._1172, 930942_._3_._peg_._959, 930942_._3_._peg_._733, 930942_._3_._peg_._958, 930942_._3_._peg_._1133, 930942_._3_._peg_._964, 930942_._3_._peg_._849, 930942_._3_._peg_._627, 930942_._3_._peg_._555, 930942_._3_._peg_._891, 930942_._3_._peg_._968, 930942_._3_._peg_._631, 930942_._3_._peg_._967, 930942_._3_._peg_._1335, 930942_._3_._peg_._1358, 930942_._3_._peg_._965, 930942_._3_._peg_._962, 930942_._3_._peg_._963, 930942_._3_._peg_._1041, 930942_._3_._peg_._809, 930942_._3_._peg_._868, 930942_._3_._peg_._499, 930942_._3_._peg_._500, 930942_._3_._peg_._501, 930942_._3_._peg_._160, 930942_._3_._peg_._1042, 930942_._3_._peg_._528, 930942_._3_._peg_._118, 930942_._3_._peg_._1250, 930942_._3_._peg_._1218, 930942_._3_._peg_._1459, 930942_._3_._peg_._3, 930942_._3_._peg_._915